Riboflavin metabolism in Homo sapiens
Subsystem of model_modified (SysBioChalmers/EnzymeConstrained_humanModels), a genome-scale metabolic model of Homo sapiens. It holds 6 reactions and 13 genes.

1. HMR_6509, EC 3.6.1.9, 3.6.1.18
   FAD + H2O → AMP + FMN + 2 H+  (cytosol)
   Genes: ENPP3 or ENPP1
   Evidence: PMID 11579996, 11946484, 1315502, 5636362, 8881717, 9211338

2. HMR_6507, EC 3.1.3.2
   FMN + H2O → Pi + riboflavin  (cytosol)
   Genes: ACP3 or ACP5 or ACP4 or ACP1 or PXYLP1 or ACP6 or ACP7
   Evidence: PMID 12623014, 14630025

3. HMR_6506, EC 2.7.1.26
   ATP + riboflavin → ADP + FMN + H+  (cytosol)
   Genes: RFK
   Evidence: PMID 12623014, 14630025

4. HMR_6508, EC 2.7.7.2
   ATP + FMN + H+ → FAD + PPi  (cytosol)
   Genes: FLAD1 or LENEP
   Evidence: PMID 16643857, 2157358, 6298797

5. HMR_6510, EC 1.5.1.38
   FAD + H+ + NADH → FADH2 + NAD+  (cytosol)
   Evidence: PMID 10620517

6. HMR_6511, EC 1.5.1.30
   FAD + H+ + NADPH → FADH2 + NADP+  (cytosol)
   Genes: BLVRB
   Evidence: PMID 10620517